Lactobacillus agilis strain La3 (Tjmoutinho/Lactobacillus): Geraniol degradation
Organism: Ligilactobacillus agilis
3 reactions and 1 gene.
The model file names no subsystems; reactions are grouped by the subsystem or pathway that their identifiers have in BiGG, VMH, KEGG or MetaCyc, so a group may be only a fragment of its pathway.

1. rxn07875 (rxn07875_c), EC 1.2.1.-, 1.2.1.86
   H2O + NAD + Geranial ⇌ NADH + 2 H+ + Geranic acid  (cytosol)
   Genes: 1601_._9_._peg_._1112

2. rxn07876 (rxn07876_c), EC 1.2.1.-
   H2O + NAD + (R)-(+)-Citronellal ⇌ NADH + 2 H+ + Citronellate  (cytosol)
   Genes: 1601_._9_._peg_._1112

3. rxn07885 (rxn07885_c), EC 1.2.1.-
   H2O + NAD + (S)-(-)-Citronellal ⇌ NADH + 2 H+ + Citronellate  (cytosol)
   Genes: 1601_._9_._peg_._1112